One subsystem of AGORA 1.03 Streptococcus constellatus subsp. pharyngis SK1060, a genome-scale metabolic model of Streptococcus constellatus subsp. pharyngis SK1060: 7 reactions and 2 genes.

1. R04987
   2-Octaprenylphenol + H+ + NADPH + O2 -> 2-Octaprenyl-6-hydroxyphenol + H2O + NADP+  (cytosol)
   Genes: g.23362.CDS.2296

2. 2-octaprenyl-6-methoxyphenol hydroxylase (anaerobic)
   2-Octaprenyl-6-methoxyphenol + 2 ATP + 3 H2O + NAD+ -> 2-Octaprenyl-6-methoxy-1,4-benzoquinol + 2 ADP + 3 H+ + NADH + 2 phosphate  (cytosol)

3. 2-Octaprenyl-6-methoxy-benzoquinol methylase, EC 2.1.1.201
   2-Octaprenyl-6-methoxy-1,4-benzoquinol + S-Adenosyl-L-methionine -> 2-Octaprenyl-3-methyl-6-methoxy- 1,4-benzoquinol + S-Adenosyl-L-homocysteine + H+  (cytosol)

4. 2-Octaprenyl-3-methyl-6-methoxy-1,4-benzoquinol hydroxylase (anaerobic)
   2-Octaprenyl-3-methyl-6-methoxy- 1,4-benzoquinol + 2 ATP + 3 H2O + NAD+ -> 2-Octaprenyl-3-methyl-5-hydroxy-6-methoxy-1,4-benzoquinol + 2 ADP + 3 H+ + NADH + 2 phosphate  (cytosol)

5. 3-Dimethylubiquinonol 3-methyltransferase, EC 2.1.1.64
   2-Octaprenyl-3-methyl-5-hydroxy-6-methoxy-1,4-benzoquinol + S-Adenosyl-L-methionine -> S-Adenosyl-L-homocysteine + H+ + Ubiquinol-8  (cytosol)

6. 2-Octaprenylphenol hydroxylase
   2-Octaprenylphenol + 0.5 O2 -> 2-Octaprenyl-6-hydroxyphenol  (cytosol)
   Genes: 1035184.3.peg.2292

7. 2-Octaprenylphenol hydroxylase (anaerobic)
   2-Octaprenylphenol + 2 ATP + 3 H2O + NAD+ -> 2-Octaprenyl-6-hydroxyphenol + 2 ADP + 3 H+ + NADH + 2 phosphate  (cytosol)

Genes: g.23362.CDS.2296, 1035184.3.peg.2292

Subsystem: Ubiquinone and other terpenoid-quinone biosynthesis